AGORA2 Aeromonas veronii AMC34: Pyrimidine synthesis
Organism: Aeromonas veronii AMC34
23 reactions and 20 genes.

1. Carbamoyl-Phosphate Synthase (Glutamine-Hydrolysing) (CBPS), EC 6.3.5.5
   2 ATP + L-glutamine + Water + Bicarbonate => 2 ADP + Carbamoyl phosphate + L-glutamate + 2 proton + hydrogenphosphate  (cytosol)
   Genes: 1073383.3.3525_1.peg or 1073383.3.3526_4.peg
   Rhea 18636; KEGG R00575; MetaNetX MNXR96485

2. aspartate carbamoyltransferase (ASPCT), EC 2.1.3.2
   L-aspartate + Carbamoyl phosphate => N-Carbamoyl-L-aspartate + proton + hydrogenphosphate  (cytosol)
   Genes: 1073383.3.604_5.peg
   Rhea 20016; KEGG R01397; MetaNetX MNXR96080

3. Dihydroorotase (DHORTS), EC 3.5.2.3
   (S)-dihydroorotate + Water <=> N-Carbamoyl-L-aspartate + proton  (cytosol)
   Genes: 1073383.3.2380_6.peg
   Rhea 24299; KEGG R01993; MetaNetX MNXR97428

4. CTP Synthase (Glutamine) (CTPS2), EC 6.3.4.2
   ATP + L-glutamine + Water + UTP => ADP + CTP + L-glutamate + 2 proton + hydrogenphosphate  (cytosol)
   Genes: 1073383.3.1577_19.peg
   Rhea 26429; KEGG R00573; MetaNetX MNXR96945

5. dihydoorotic acid dehydrogenase (quinone8) (DHORD2), EC 1.3.5.2
   (S)-dihydroorotate + Ubiquinone-8 => Orotate + Ubiquinol-8  (cytosol)
   Genes: 1073383.3.2848_7.peg
   MetaNetX MNXR68704

6. Orotidine-5-phosphate pyrophosphate phosphoribosyltransferase (OROTPT), EC 2.4.2.10
   Orotate + 5-Phospho-alpha-D-ribose 1-diphosphate => Orotidine 5-phosphate + Diphosphate  (cytosol)
   Genes: 1073383.3.676_13.peg
   MetaNetX MNXR69599

7. Orotidine-5-Phosphate Decarboxylase (OMPDC), EC 4.1.1.23
   proton + Orotidine 5-phosphate => Carbon dioxide + UMP  (cytosol)
   Genes: 1073383.3.3252_14.peg
   Rhea 11599; KEGG R00965; MetaNetX MNXR102190

8. dihydroorotic acid (menaquinone-8) (DHORD5), EC 1.3.5.2
   (S)-dihydroorotate + Menaquinone 8 => Menaquinol 8 + Orotate  (cytosol)
   Genes: 1073383.3.2848_7.peg
   MetaNetX MNXR26702

9. Uridine Kinase (ATP:Uridine) (URIK1), EC 2.7.1.213, 2.7.1.48
   ATP + Uridine => ADP + proton + UMP  (cytosol)
   Genes: HMPREF1168_RS14365 or WP_005345570.1
   KEGG R00964; MetaNetX MNXR105162

10. cytidine kinase (dCTP:Cytidine) (URIK10), EC 2.7.1.48
   Cytidine + dCTP => CMP + dCDP + proton  (cytosol)
   Genes: HMPREF1168_RS14365
   MetaNetX MNXR73903

11. cytidine kinase (dUTP:Cytidine) (URIK11), EC 2.7.1.48
   Cytidine + dUTP => CMP + dUDP + proton  (cytosol)
   Genes: HMPREF1168_RS14365
   MetaNetX MNXR73904

12. cytidine kinase (dATP:Cytidine) (URIK12), EC 2.7.1.48
   Cytidine + dATP => CMP + dADP + proton  (cytosol)
   Genes: HMPREF1168_RS14365
   MetaNetX MNXR59265

13. cytidine kinase (dGTP:Cytidine) (URIK13), EC 2.7.1.48
   Cytidine + dGTP => CMP + dGDP + proton  (cytosol)
   Genes: HMPREF1168_RS14365
   MetaNetX MNXR73843

14. cytidine kinase (dTTP:Cytidine) (URIK14), EC 2.7.1.48
   Cytidine + dTTP => CMP + dTDP + proton  (cytosol)
   Genes: HMPREF1168_RS14365
   MetaNetX MNXR73844

15. uridine kinase (GTP:Uridine) (URIK2), EC 2.7.1.48
   GTP + Uridine => GDP + proton + UMP  (cytosol)
   Genes: HMPREF1168_RS14365 or WP_005345570.1
   KEGG R00968; MetaNetX MNXR105163

16. uridine kinase (ITP:Uridine) (URIK3), EC 2.7.1.48
   ITP(3-) + Uridine => proton + IDP(3-) + UMP  (cytosol)
   Genes: HMPREF1168_RS14365 or WP_005345570.1
   KEGG R00970; MetaNetX MNXR105164

17. uridine kinase (UTP:Uridine) (URIK4), EC 2.7.1.48
   Uridine + UTP => proton + UDP + UMP  (cytosol)
   Genes: HMPREF1168_RS14365
   MetaNetX MNXR73712

18. uridine kinase (dCTP:Uridine) (URIK5), EC 2.7.1.48
   dCTP + Uridine => dCDP + proton + UMP  (cytosol)
   Genes: HMPREF1168_RS14365
   MetaNetX MNXR73895

19. uridine kinase (dUTP:Uridine) (URIK6), EC 2.7.1.48
   dUTP + Uridine => dUDP + proton + UMP  (cytosol)
   Genes: HMPREF1168_RS14365
   MetaNetX MNXR73896

20. uridine kinase (dATP:Uridine) (URIK7), EC 2.7.1.48
   dATP + Uridine => dADP + proton + UMP  (cytosol)
   Genes: HMPREF1168_RS14365
   MetaNetX MNXR59266

21. uridine kinase (dGTP:Uridine) (URIK8), EC 2.7.1.48
   dGTP + Uridine => dGDP + proton + UMP  (cytosol)
   Genes: HMPREF1168_RS14365
   MetaNetX MNXR73814

22. uridine kinase (dTTP:Uridine) (URIK9), EC 2.7.1.48
   dTTP + Uridine => dTDP + proton + UMP  (cytosol)
   Genes: HMPREF1168_RS14365
   MetaNetX MNXR73845

23. yUMP synthetase (YUMPS), EC 4.2.1.70
   alpha-D-Ribose 5-phosphate + uracil <=> Water + Pseudouridine 5-phosphate  (cytosol)
   Genes: (HMPREF1168_RS08540 and HMPREF1168_RS12725) or (HMPREF1168_RS18325 and HMPREF1168_RS14345 and HMPREF1168_RS10055 and (HMPREF1168_RS12160 or HMPREF1168_RS10930 or HMPREF1168_RS06565) and HMPREF1168_RS11460 and HMPREF1168_RS02860)
   MetaNetX MNXR70083

Genes: 1073383.3.604_5.peg, 1073383.3.3525_1.peg, 1073383.3.3526_4.peg, 1073383.3.1577_19.peg, 1073383.3.2848_7.peg, 1073383.3.2380_6.peg, 1073383.3.3252_14.peg, 1073383.3.676_13.peg, HMPREF1168_RS14365, WP_005345570.1, HMPREF1168_RS08540, HMPREF1168_RS12725, HMPREF1168_RS18325, HMPREF1168_RS14345, HMPREF1168_RS10055, HMPREF1168_RS12160, HMPREF1168_RS10930, HMPREF1168_RS06565, HMPREF1168_RS11460, HMPREF1168_RS02860